One subsystem of AGORA2 Escherichia coli DEC7A, a genome-scale metabolic model of Escherichia coli DEC7A, version 2.01: 10 reactions and 20 genes.

- 3,4-Dihydroxymandelaldehyde + H+ + NADH ⇌ 3,4-Dihydroxyphenylethyleneglycol + NAD+ in the cytosol. 3, 4-Dihydroxyphenylethyleneglycol:NAD+ Oxidoreductase (EC 1.1.1.1), encoded by ECDEC7A_RS04155 or ECDEC7A_RS29220 or ECDEC7A_RS16075 or ECDEC7A_RS00375 or ECDEC7A_RS15125 or WP_000855625.1 or WP_001385012.1 or WP_000737352.1 or ECDEC7A_RS20485. Rhea 31150; KEGG R04880; MetaNetX MNXR94833.
- L-Arogenate + NAD+ ⇌ CO2 + NADH + L-tyrosine in the cytosol. Arogenate dehydrogenase (NAD+) (EC 1.3.1.43), encoded by 868165.3.3136_10_23.peg. MetaNetX MNXR7251.
- S-Adenosyl-L-methionine + NADPH + L-tyrosine ⇌ 5-Deoxyadenosine + H+ + Iminoglycine + L-methionine + NADP+ + p-Cresol in the cytosol. 2-iminoacetate synthase, encoded by 868165.3.4783.peg.
- 2-Oxoglutarate + L-tyrosine ⇌ 3-(4-hydroxyphenyl)pyruvate + L-glutamate in the cytosol. Tyrosine Transaminase (EC 2.6.1.1, 2.6.1.5, 2.6.1.57, 2.6.1.9), encoded by 868165.3.1309_21.peg or 868165.3.1839_21.peg or 868165.3.2547_20.peg or 868165.3.4866_16.peg. KEGG R00734; MetaNetX MNXR105000.
- 2 3-(4-hydroxyphenyl)pyruvate + O2 → 2 4-hydroxyphenylacetate + 2 CO2 in the cytosol. 4-Hydroxyphenylpyruvate:oxygen oxidoreductase (decarboxylating), encoded by WP_000815362.1.
- Maleylpyruvate ⇌ 3-Fumarylpyruvate in the cytosol. 3-Maleylpyruvate cis-trans-isomerase, encoded by WP_000861334.1.
- NAD+ + Prephenate → 3-(4-hydroxyphenyl)pyruvate + CO2 + NADH in the cytosol. prephenate dehydrogenase (EC 1.3.1.12), encoded by 868165.3.3136_10_23.peg. MetaNetX MNXR4402.
- NADP+ + Prephenate → 3-(4-hydroxyphenyl)pyruvate + CO2 + NADPH in the cytosol. PrephenateNADP+ oxidoreductase(decarboxylating) (EC 1.3.1.13), encoded by ECDEC7A_RS09370. MetaNetX MNXR4403.
- ATP + H+ + Protein tyrosine ⇌ Protein Tyrosine Phosphate + ADP in the cytosol. ATP:[protein]-L-tyrosine O-phosphotransferase (receptor-type), encoded by WP_001222713.1.
- H2O + O2 + Tyramine → (4-hydroxyphenyl)acetaldehyde + Hydrogen peroxide + Ammonium in the cytosol. Tyramine:Oxygen Oxidoreductase (Deaminating) (Flavin-Containing) (Cytosol) (EC 1.4.3.21, 1.4.3.4, 1.4.9.2, 1.4.99.4), encoded by ECDEC7A_RS15505. KEGG R02382; MetaNetX MNXR104996.

Subsystem: Tyrosine metabolism